One subsystem of KBase model GCF_000023225.1, a genome-scale metabolic model of Desulfomicrobium baculatum DSM 4028: 6 reactions and 10 genes.
The model file names no subsystems; reactions are grouped by the subsystem or pathway that their identifiers have in BiGG, VMH, KEGG or MetaCyc, so a group may be only a fragment of its pathway.

- H2O [cytosol] + ATP [cytosol] + Cd2+ [cytosol] => ADP [cytosol] + Phosphate [cytosol] + H+ [cytosol] + Cd2+ [extracellular space]. Cadmium-translocating P-type ATPase (EC 3.6.3.3, 3.6.3.46, 3.A.3.-.-), encoded by DBAC_RS05035 and DBAC_RS15355.
- H2O [cytosol] + ATP [cytosol] + Fe2+ [extracellular space] => ADP [cytosol] + Phosphate [cytosol] + H+ [cytosol] + Fe2+ [cytosol]. iron (II) transport via ABC system, encoded by DBAC_RS08135 and DBAC_RS00055.
- H2O [cytosol] + ATP [cytosol] + Phosphate [extracellular space] <=> ADP [cytosol] + 2 Phosphate [cytosol] + H+ [cytosol]. phosphate-transporting ATPase (EC 3.6.3.27, 3.A.1.7.-, 7.3.2.1), encoded by DBAC_RS13405 and DBAC_RS13305 and DBAC_RS13400 and DBAC_RS13395.
- H2O [cytosol] + ATP [cytosol] + Zn2+ [extracellular space] => ADP [cytosol] + Phosphate [cytosol] + Zn2+ [cytosol] + H+ [cytosol]. zinc transport via ABC system (EC 3.A.1.15.-, 7.2.2.s), encoded by DBAC_RS03210 and DBAC_RS03205.
- H2O [cytosol] + ATP [cytosol] + fe3 [extracellular space] => ADP [cytosol] + Phosphate [cytosol] + H+ [cytosol] + fe3 [cytosol]. ATP phosphohydrolase (ferric-ion-transporting) (EC 3.6.3.30, 7.2.2.e), no gene assigned.
- H2O [cytosol] + ATP [cytosol] + Hg2+ [cytosol] => ADP [cytosol] + Phosphate [cytosol] + H+ [cytosol] + Hg2+ [extracellular space]. Mercury (Hg+2) ABC transporter, encoded by DBAC_RS05035 and DBAC_RS15355.

Subsystem: Inorganic Ion Transport and Metabolism